90245.4 (emmamglass/Bacterial_Pathogens_GENRE_Database): Nicotinate and nicotinamide metabolism
Organism: Oligella urethralis
16 reactions and 21 genes.
The model file names no subsystems; reactions are grouped by the subsystem or pathway that their identifiers have in BiGG, VMH, KEGG or MetaCyc, so a group may be only a fragment of its pathway.
The model names genes by KEGG entries, such as tep:TepRe1_1603. These are probably homologs, not this organism's own genes.

- H2O + Nicotinamide <-> NH3 + Niacin in the cytosol. Nicotinamidase (EC 3.5.1.19, 3.5.1.4), encoded by tep:TepRe1_1603.
- PPi + Nicotinate ribonucleotide <-> PRPP + Niacin in the cytosol. Nicotinate Phosphoribosyltransferase (EC 2.4.2.11), encoded by our:CEQ07_08060 or aaxa:NCTC10138_01451.
- NADP + L-Aspartate <-> NADPH + Iminoaspartate + H+ in the cytosol. L-aspartate:NADP+ oxidoreductase (deaminating) (EC 1.4.1.21), encoded by our:CEQ07_10640.
- NAD + L-Aspartate <-> NADH + H+ + Iminoaspartate in the cytosol. L-aspartate:NAD+ oxidoreductase (deaminating) (EC 1.4.1.21), encoded by our:CEQ07_10640.
- Glycerone-phosphate + Iminoaspartate -> 2 H2O + Phosphate + H+ + Quinolinate in the cytosol. Quinolinate Synthase (EC 2.5.1.72), encoded by saga:M5M_19155 or our:CEQ07_11470.
- NAD + NADPH <-> NADH + NADP in the cytosol. Nad(P)(+) Transhydrogenase (B-Specific) (EC 1.6.1.1, 1.6.1.2, 1.6.1.3), encoded by our:CEQ07_06175 or our:CEQ07_06180.
- Methylitaconate <-> Dimethylmaleic acid in the cytosol. Methylitaconate delta2-delta3-isomerase (EC 5.3.3.6), encoded by dku:Desku_3124.
- ATP + NAD <-> NADP + ADP + H+ in the cytosol. Rxnbwi-19.X (EC 2.7.1.23), encoded by our:CEQ07_03665.
- H2O + NAD -> AMP + 2 H+ + Nicotinamide ribonucleotide in the cytosol. NAD diphosphatase (EC 3.6.1.22, 3.6.1.9), encoded by bgl:bglu_1g22100.
- ATP + Nicotinamide ribonucleotide <-> NAD + PPi in the cytosol. Atp:Nicotinamide-Nucleotide Adenylyltransferase, Nucleus (EC 2.7.7.1, 2.7.7.18), encoded by our:CEQ07_03385 or gdj:Gdia_1083.
- H2O + Nicotinamide ribonucleotide <-> N-Ribosylnicotinamide + Phosphate in the cytosol. Nicotinamide ribonucleotide phosphohydrolase (EC 3.1.3.5), encoded by our:CEQ07_06770 or hip:CGSHiEE_04680 or acel:acsn021_34180 or mdv:C5Q96_06450.
- H2O + Nicotinamide ribonucleotide <-> NH3 + Nicotinate ribonucleotide in the cytosol. Nicotinamide-D-ribonucleotide amidohydrolase (EC 3.5.1.42), encoded by dat:HRM2_26620 or our:CEQ07_09585.
- ATP + Nicotinate ribonucleotide -> PPi + Deamido-NAD in the cytosol. Atp:Nicotinamide-Nucleotide Adenylyltransferase, Nucleus (EC 2.7.7.1, 2.7.7.18), encoded by our:CEQ07_03385 or gdj:Gdia_1083.
- Deamido-NAD + H2O + ATP + L-Glutamine -> NAD + PPi + AMP + L-Glutamate + 2 H+ in the cytosol. Nad(+) Synthase (Glutamine-Hydrolysing) (EC 6.3.5.1), encoded by lhk:LHK_01269 or our:CEQ07_07290.
- H2O + Deamido-NAD <-> AMP + 2 H+ + Nicotinate ribonucleotide in the cytosol. Deamino-NAD+ nucleotidohydrolase (EC 3.6.1.22, 3.6.1.9), encoded by bgl:bglu_1g22100.
- H2O + Nicotinate ribonucleotide -> Nicotinate D-ribonucleoside + Phosphate in the cytosol. Nicotinate D-ribonucleotide phosphohydrolase (EC 3.1.3.5), encoded by our:CEQ07_06770 or hip:CGSHiEE_04680 or acel:acsn021_34180 or mdv:C5Q96_06450.